A KEGG organism pathway
Organism: Cellulophaga omnivescoria (Prokaryotes > Bacteria > Bacteroidota > Cellulophaga)
Genes are placed on KEGG's reference pathway by orthology. The organism may not use every step.
Only part of this genome's gene assignments is listed here.

## Reaction sequence 1 (genes listed for only part of it)
1) D-Ribulose 5-phosphate => D-Arabinose 5-phosphate. D-Arabinose 5-phosphate <=> D-Ribulose 5-phosphate (R01530, EC 5.3.1.13). Catalysed by arabinose-5-phosphate isomerase: PBN93_00160.
2) D-Arabinose 5-phosphate => 3-Deoxy-D-manno-octulosonate 8-phosphate. 3-Deoxy-D-manno-octulosonate 8-phosphate + Orthophosphate <=> Phosphoenolpyruvate + D-Arabinose 5-phosphate + H2O (R03254, EC 2.5.1.55). Catalysed by 2-dehydro-3-deoxyphosphooctonate aldolase (KDO 8-P synthase): kdsA (PBN93_11260).
3) 3-Deoxy-D-manno-octulosonate 8-phosphate => 3-Deoxy-D-manno-octulosonate. Reaction R03350.
4) 3-Deoxy-D-manno-octulosonate => CMP-3-deoxy-D-manno-octulosonate. CTP + 3-Deoxy-D-manno-octulosonate <=> Diphosphate + CMP-3-deoxy-D-manno-octulosonate (R03351, EC 2.7.7.38). Catalysed by 3-deoxy-manno-octulosonate cytidylyltransferase (CMP-KDO synthetase): kdsB (PBN93_12915).

## Reaction sequence 2 (genes listed for only part of it)
1) D-Glucose 1-phosphate => dTDP-glucose. Reaction R02328.
2) dTDP-glucose => dTDP-4-oxo-6-deoxy-D-glucose. Reaction R06513.
3) dTDP-4-oxo-6-deoxy-D-glucose <=> dTDP-4-dehydro-beta-L-rhamnose (R06514, EC 5.1.3.13). Catalysed by dTDP-4-dehydrorhamnose 3,5-epimerase: rfbC (PBN93_06655).
4) dTDP-4-dehydro-beta-L-rhamnose => dTDP-L-rhamnose. dTDP-L-rhamnose + NADP+ <=> dTDP-4-dehydro-beta-L-rhamnose + NADPH + H+ (R02777, EC 1.1.1.133). Catalysed by dTDP-4-dehydrorhamnose reductase: rfbD (PBN93_06660).

## Reaction sequence 3
1) UDP-N-acetyl-alpha-D-glucosamine <=> UDP-N-acetyl-D-mannosamine (R00420, EC 5.1.3.14). Catalysed by UDP-N-acetylglucosamine 2-epimerase (non-hydrolysing): wecB (PBN93_13155).
2) UDP-N-acetyl-D-mannosamine => UDP-N-acetyl-D-mannosaminouronate. UDP-N-acetyl-D-mannosamine + 2 NAD+ + H2O <=> UDP-N-acetyl-D-mannosaminouronate + 2 NADH + 2 H+ (R03317, EC 1.1.1.336). Catalysed by UDP-N-acetyl-D-mannosaminuronic acid dehydrogenase: wecC (PBN93_13160).

## Reaction sequence 4 (genes listed for only part of it)
1) D-Fructose 6-phosphate <=> D-Mannose 6-phosphate. Reaction R00772.
2) D-Mannose 6-phosphate <=> D-Mannose 1-phosphate (R01818, EC 5.4.2.8). Catalysed by phosphomannomutase: glmM (PBN93_14085).
3) D-Mannose 1-phosphate => GDP-mannose. GTP + D-Mannose 1-phosphate <=> Diphosphate + GDP-mannose (R00885, EC 2.7.7.13). Catalysed by mannose-1-phosphate guanylyltransferase: PBN93_10320.

## Reaction sequence 5 (genes listed for only part of it)
1) D-Fructose 6-phosphate => D-Glucosamine 6-phosphate. L-Glutamine + D-Fructose 6-phosphate <=> L-Glutamate + D-Glucosamine 6-phosphate (R00768, EC 2.6.1.16). Catalysed by glutamine---fructose-6-phosphate transaminase (isomerizing): glmS (PBN93_05165).
2) D-Glucosamine 6-phosphate => alpha-D-Glucosamine 1-phosphate. Reaction R02060.
3) alpha-D-Glucosamine 1-phosphate => N-Acetyl-alpha-D-glucosamine 1-phosphate. Reaction R05332.
4) N-Acetyl-alpha-D-glucosamine 1-phosphate => UDP-N-acetyl-alpha-D-glucosamine. Reaction R00416.
5) UDP-N-acetyl-alpha-D-glucosamine => UDP-N-acetyl-3-(1-carboxyvinyl)-D-glucosamine. Phosphoenolpyruvate + UDP-N-acetyl-alpha-D-glucosamine <=> UDP-N-acetyl-3-(1-carboxyvinyl)-D-glucosamine + Orthophosphate (R00660, EC 2.5.1.7). Catalysed by UDP-N-acetylglucosamine 1-carboxyvinyltransferase: murA (PBN93_15790).
6) UDP-N-acetyl-3-(1-carboxyvinyl)-D-glucosamine => UDP-N-acetylmuramate. UDP-N-acetylmuramate + NAD+ <=> UDP-N-acetyl-3-(1-carboxyvinyl)-D-glucosamine + NADH + H+ (R03191, EC 1.3.1.98). Catalysed by UDP-N-acetylmuramate dehydrogenase: murB (PBN93_02925). Alternatively: UDP-N-acetylmuramate + NADP+ <=> UDP-N-acetyl-3-(1-carboxyvinyl)-D-glucosamine + NADPH + H+ (R03192, EC 1.3.1.98). Catalysed by UDP-N-acetylmuramate dehydrogenase: murB.

## Reaction sequence 6 (genes listed for only part of it)
1) UDP-N-acetyl-alpha-D-glucosamine => UDP-N-acetyl-2-amino-2-deoxy-D-glucuronate. Reaction R00421.
2) UDP-N-acetyl-2-amino-2-deoxy-D-glucuronate <=> UDP-N-acetyl-D-galactosaminuronic acid (R08706, EC 5.1.3.45). Catalysed by UDP-N-acetylglucosamine/UDP-N-acetyl-alpha-D-glucosaminouronate 4-epimerase: PBN93_13205.
3) From the substrate of step 1: UDP-N-acetyl-alpha-D-glucosamine <=> UDP-N-acetyl-D-galactosamine (R00418, EC 5.1.3.7). Catalysed by UDP-N-acetylglucosamine/UDP-N-acetyl-alpha-D-glucosaminouronate 4-epimerase: PBN93_13205.
4) UDP-N-acetyl-D-galactosamine => UDP-N-acetyl-D-galactosaminuronic acid. Reaction R06894.

## Further reactions
* UDP-2-acetamido-2-deoxy-alpha-D-ribo-hex-3-uluronate => UDP-2-acetamido-3-amino-2,3-dideoxy-alpha-D-glucuronate. UDP-2-acetamido-2-deoxy-alpha-D-ribo-hex-3-uluronate + L-Glutamate <=> UDP-2-acetamido-3-amino-2,3-dideoxy-alpha-D-glucuronate + 2-Oxoglutarate (R10141, EC 2.6.1.98). Catalysed by UDP-2-acetamido-2-deoxy-ribo-hexuluronate aminotransferase: PBN93_07955.
* GDP-mannose => GDP-4-dehydro-6-deoxy-D-mannose. GDP-mannose <=> GDP-4-dehydro-6-deoxy-D-mannose + H2O (R00888, EC 4.2.1.47). Catalysed by GDPmannose 4,6-dehydratase: gmd (PBN93_06670), gmd (PBN93_13115).
* UDP-2-acetamido-2,6-dideoxy-beta-L-talose <=> UDP-N-acetyl-beta-L-fucosamine (R10676, EC 5.1.3.28). Catalysed by UDP-N-acetyl-L-fucosamine synthase: wecB (PBN93_13185).
* 1,6-Anhydro-N-acetyl-beta-muramate => N-Acetylmuramic acid 6-phosphate. ATP + 1,6-Anhydro-N-acetyl-beta-muramate + H2O <=> ADP + N-Acetylmuramic acid 6-phosphate (R12755, EC 2.7.1.170). Catalysed by anhydro-N-acetylmuramic acid kinase: PBN93_01185.
* alpha-D-Glucose => alpha-D-Glucose 6-phosphate. Polyphosphate + alpha-D-Glucose <=> Polyphosphate + alpha-D-Glucose 6-phosphate (R02189, EC 2.7.1.63). Catalysed by polyphosphate glucokinase: PBN93_11275.
* alpha-D-Galactose => alpha-D-Galactose 1-phosphate. ATP + alpha-D-Galactose <=> ADP + alpha-D-Galactose 1-phosphate (R01092, EC 2.7.1.6). Catalysed by galactokinase: galK (PBN93_11670).
* UDP-glucose <=> UDP-alpha-D-galactose (R00291, EC 5.1.3.2). Catalysed by UDP-glucose 4-epimerase: galE (PBN93_07960), galE (PBN93_11660).
* alpha-D-Glucose 6-phosphate <=> D-Fructose 6-phosphate (R13199, EC 5.3.1.9). Catalysed by glucose-6-phosphate isomerase: pgi (PBN93_05335).
* D-Fructose => D-Fructose 6-phosphate. ATP + D-Fructose <=> ADP + D-Fructose 6-phosphate (R00760, EC 2.7.1.4). Catalysed by fructokinase: PBN93_14420.

Name of this pathway: Biosynthesis of nucleotide sugars - Cellulophaga omnivescoria
KEGG pathway comn01250
Class: Pathway map

## Modules complete in this genome
* CMP-KDO biosynthesis, ribulose-5P => CMP-KDO (M00063)
* UDP-Gal biosynthesis, Gal => UDP-Gal (M00554)
* dTDP-L-Rha biosynthesis, Glc-1P => dTDP-L-Rha (M00793)
* UDP-ManNAcA biosynthesis, UDP-GlcNAc => UDP-ManNAcA (M01014)
* GDP-Man biosynthesis, Fru-6P => GDP-Man (M01000)
